Lactobacillus plantarum strain CIF17A4 (Tjmoutinho/Lactobacillus): Valine, leucine and isoleucine degradation
Organism: Lactiplantibacillus plantarum
3 reactions and 1 gene.
The model file names no subsystems; reactions are grouped by the subsystem or pathway that their identifiers have in BiGG, VMH, KEGG or MetaCyc, so a group may be only a fragment of its pathway.

reaction | equation | compartment | EC | gene rule | PMID
L-Isoleucine:2-oxoglutarate aminotransferase | 2-Oxoglutarate + L-Isoleucine ⇌ L-Glutamate + 3MOP | cytosol | 2.6.1.42 | 1590_._342_._peg_._2445 | -
L-Valine:2-oxoglutarate aminotransferase | 2-Oxoglutarate + L-Valine ⇌ L-Glutamate + 3-Methyl-2-oxobutanoate | cytosol | 2.6.1.42, 2.6.1.6 | 1590_._342_._peg_._2445 | -
L-Leucine:2-oxoglutarate aminotransferase | 2-Oxoglutarate + L-Leucine ⇌ L-Glutamate + 4MOP | cytosol | 2.6.1.42, 2.6.1.6, 2.6.1.67 | 1590_._342_._peg_._2445 | -